A KEGG organism pathway
Organism: Prochlorococcus sp. RSP50 (Prokaryotes > Bacteria > Cyanobacteriota > Synechococcales)
Projected from a reference pathway through KEGG orthologs, so not all of it need apply to this organism.
Only part of this genome's gene assignments is listed here.

Reactions
Acetyl-[acyl-carrier protein] + Malonyl-[acyl-carrier protein] => Acetoacetyl-[acp]. Acetyl-[acyl-carrier protein] + Malonyl-[acyl-carrier protein] <=> Acetoacetyl-[acp] + CO2 + Acyl-carrier protein (R04355, EC 2.3.1.179). Catalysed by 3-oxoacyl-[acyl-carrier-protein] synthase II: BSR22_02520.
Butyryl-[acp] + Malonyl-[acyl-carrier protein] => 3-Oxohexanoyl-[acp]. Butyryl-[acp] + Malonyl-[acyl-carrier protein] <=> 3-Oxohexanoyl-[acp] + CO2 + Acyl-carrier protein (R04952, EC 2.3.1.179). Catalysed by 3-oxoacyl-[acyl-carrier-protein] synthase II: BSR22_02520.
Hexanoyl-[acp] + Malonyl-[acyl-carrier protein] => 3-Oxooctanoyl-[acp]. Hexanoyl-[acp] + Malonyl-[acyl-carrier protein] <=> 3-Oxooctanoyl-[acp] + CO2 + Acyl-carrier protein (R04957, EC 2.3.1.179). Catalysed by 3-oxoacyl-[acyl-carrier-protein] synthase II: BSR22_02520.
Octanoyl-[acp] + Malonyl-[acyl-carrier protein] => 3-Oxodecanoyl-[acp]. Octanoyl-[acp] + Malonyl-[acyl-carrier protein] <=> 3-Oxodecanoyl-[acp] + CO2 + Acyl-carrier protein (R04960, EC 2.3.1.179). Catalysed by 3-oxoacyl-[acyl-carrier-protein] synthase II: BSR22_02520.
Decanoyl-[acp] + Malonyl-[acyl-carrier protein] => 3-Oxododecanoyl-[acp]. Decanoyl-[acp] + Malonyl-[acyl-carrier protein] <=> 3-Oxododecanoyl-[acp] + CO2 + Acyl-carrier protein (R04963, EC 2.3.1.179). Catalysed by 3-oxoacyl-[acyl-carrier-protein] synthase II: BSR22_02520.
Dodecanoyl-[acyl-carrier protein] + Malonyl-[acyl-carrier protein] => 3-Oxotetradecanoyl-[acp]. Dodecanoyl-[acyl-carrier protein] + Malonyl-[acyl-carrier protein] <=> 3-Oxotetradecanoyl-[acp] + CO2 + Acyl-carrier protein (R04726, EC 2.3.1.179). Catalysed by 3-oxoacyl-[acyl-carrier-protein] synthase II: BSR22_02520.
Tetradecanoyl-[acp] + Malonyl-[acyl-carrier protein] => 3-Oxohexadecanoyl-[acp]. Tetradecanoyl-[acp] + Malonyl-[acyl-carrier protein] <=> 3-Oxohexadecanoyl-[acp] + CO2 + Acyl-carrier protein (R04968, EC 2.3.1.179). Catalysed by 3-oxoacyl-[acyl-carrier-protein] synthase II: BSR22_02520.
Acyl-[acyl-carrier protein] + Malonyl-[acyl-carrier protein] => 3-Oxoacyl-[acyl-carrier protein]. Acyl-[acyl-carrier protein] + Malonyl-[acyl-carrier protein] <=> 3-Oxoacyl-[acyl-carrier protein] + CO2 + Acyl-carrier protein (R02768, EC 2.3.1.179). Catalysed by 3-oxoacyl-[acyl-carrier-protein] synthase II: BSR22_02520.
Hexadecanoyl-[acp] + Malonyl-[acyl-carrier protein] => 3-Oxostearoyl-[acp]. Hexadecanoyl-[acp] + Malonyl-[acyl-carrier protein] <=> 3-Oxostearoyl-[acp] + Acyl-carrier protein + CO2 (R07762, EC 2.3.1.179). Catalysed by 3-oxoacyl-[acyl-carrier-protein] synthase II: BSR22_02520.

This pathway is Fatty acid biosynthesis - Prochlorococcus sp. RSP50.
KEGG pathway pror00061
Class: Metabolism > Lipid metabolism
